Cardiolipin Biosynthesis CL(20:5(5Z,8Z,11Z,14Z,17Z)/20:3(11Z,14Z,17Z)/18:0/20:2(11Z,14Z)) (SMP0333713)

Organism: Mus musculus
Category: Metabolite Pathway / Metabolic

Summary
Cardiolipin (CL) is an important component of the inner mitochondrial membrane where it constitutes about 20% of the total lipid composition. It is essential for the optimal function of numerous enzymes that are involved in mitochondrial energy metabolism (Wikipedia). Cardiolipin biosynthesis occurs mainly in the mitochondria, but there also exists an alternative synthesis route for CDP-diacylglycerol that takes place in the endoplasmic reticulum. This second route may supplement this pathway. All membrane-localized enzymes are coloured dark green in the image. First, dihydroxyacetone phosphate (or glycerone phosphate) from glycolysis is used by the cytosolic enzyme glycerol-3-phosphate dehydrogenase [NAD(+)] to synthesize sn-glycerol 3-phosphate. Second, the mitochondrial outer membrane enzyme glycerol-3-phosphate acyltransferase esterifies an acyl-group to the sn-1 position of sn-glycerol 3-phosphate to form 1-acyl-sn-glycerol 3-phosphate (lysophosphatidic acid or LPA). Third, the enzyme 1-acyl-sn-glycerol-3-phosphate acyltransferase converts LPA into phosphatidic acid (PA or 1,2-diacyl-sn-glycerol 3-phosphate) by esterifying an acyl-group to the sn-2 position of the glycerol backbone. PA is then transferred to the inner mitochondrial membrane to continue cardiolipin synthesis. Fourth, magnesium-dependent phosphatidate cytidylyltransferase catalyzes the conversion of PA into CDP-diacylglycerol. Fifth, CDP-diacylglycerol--glycerol-3-phosphate 3-phosphatidyltransferase synthesizes phosphatidylglycerophosphate (PGP). Sixth, phosphatidylglycerophosphatase and protein-tyrosine phosphatase dephosphorylates PGP to form phosphatidylglycerol (PG). Last, cardiolipin synthase catalyzes the synthesis of cardiolipin by transferring a phosphatidyl group from a second CDP-diacylglycerol to PG. It requires a divalent metal cation cofactor.

Reactions among these elements
1. Dihydroxyacetone phosphate + NADH => Glycerol 3-phosphate + NAD; catalysed by Glycerol-3-phosphate dehydrogenase [NAD(+)], cytoplasmic (Gpd1)
2. Eicosapentaenoyl-CoA + Glycerol 3-phosphate => Coenzyme A + LysoPA(20:5(5Z,8Z,11Z,14Z,17Z)/0:0); catalysed by Glycerol-3-phosphate acyltransferase (Gpam)

Proteins
Glycerol-3-phosphate dehydrogenase [NAD(+)], cytoplasmic (Gpd1, P13707); Glycerol-3-phosphate dehydrogenase [NAD(+)], cytoplasmic (Gpd1, Q5DTS5); 1-Acyl-sn-glycerol-3-phosphate acyltransferase epsilon (Agpat5, Q9D1E8); 1-acyl-sn-glycerol-3-phosphate acyltransferase epsilon (Agpat5, Q8CGN6); Phosphatidate cytidylyltransferase 2 (Cds2, Q99L43); Phosphatidate cytidylyltransferase 2 (Cds2, Q6NSU1); CDP-diacylglycerol--glycerol-3-phosphate 3-phosphatidyltransferase, mitochondrial (Pgs1, Q8BHF7); CDP-diacylglycerol--glycerol-3-phosphate 3-phosphatidyltransferase, mitochondrial (Pgs1, Q8R4R7); Phosphatidylglycerophosphatase and protein-tyrosine phosphatase 1 (Ptpmt1, Q66GT5); Phosphatidylglycerophosphatase and protein-tyrosine phosphatase 1 (Ptpmt1, Q9D622); Glycerol-3-phosphate acyltransferase; Cardiolipin synthase

Genes in the diagram
Gpam, Crls1

Metabolites
Coenzyme A; Cytidine monophosphate; Cytidine triphosphate; Dihydroxyacetone phosphate; Eicosapentaenoyl-CoA; Eicosatrienoyl-CoA; Glycerol 3-phosphate; Hydrogen Ion; LysoPA(20:5(5Z,8Z,11Z,14Z,17Z)/0:0); NAD; NADH; PG(16:0/16:0); Phosphate; Pyrophosphate; Water

References
PMID 3027100, PMID 3755721, PMID 3015943, PMID 1721057, PMID 16682971, PMID 16141072